One subsystem of AGORA2 Salmonella enterica subsp enterica serovar Agona str 12 A 06, a genome-scale metabolic model of Salmonella enterica subsp enterica serovar Agona str 12 A 06, version 2.01: 131 reactions and 11 genes.

1. 2-methylpropionyl-ACPmalonyl-[acyl-carrier-protein] C-acyltransferase (decarboxylating), EC 2.3.1.41
   2-methylpropionyl-ACP,isobutyryl-ACP + H+ + Malonyl-[acyl-carrier protein] => 4-methyl-3-oxo-pentanoyl-ACP + acyl carrier protein + CO2  (cytosol)
   Genes: SA12_RS16830 and SA12_RS16850

2. 4-methyl-3-oxo-pentanoyl-ACPNADP+ oxidoreductase, EC 1.1.1.100
   4-methyl-3-oxo-pentanoyl-ACP + H+ + NADPH <=> 4-methyl-3-hydroxy-pentanoyl-ACP + NADP+  (cytosol)
   Genes: SA12_RS16840

3. 3-methylbutanoyl-ACPmalonyl-[acyl-carrier-protein] C-acyltransferase (decarboxylating), EC 2.3.1.41
   3-methylbutanoyl-ACP,isovaleryl-ACP + H+ + Malonyl-[acyl-carrier protein] => 5-methyl-3-oxo-hexanoyl-ACP + acyl carrier protein + CO2  (cytosol)
   Genes: SA12_RS16850 and SA12_RS16830

4. 5-methyl-3-oxo-hexanoyl-ACPNADP+ oxidoreductase, EC 1.1.1.100
   5-methyl-3-oxo-hexanoyl-ACP + H+ + NADPH <=> 5-methyl-3-hydroxy-hexanoyl-ACP + NADP+  (cytosol)
   Genes: SA12_RS16840

5. 5-methyl-3-hydroxy-hexanoyl-ACP hydro-lyase, EC 4.2.1.59
   5-methyl-3-hydroxy-hexanoyl-ACP => 5-methyl-trans-hex-2-enoyl-ACP + H2O  (cytosol)

6. 5-methyl-trans-hex-2-enoyl-ACPNAD+ oxidoreductase (A-specific), EC 1.3.1.9
   5-methyl-trans-hex-2-enoyl-ACP + H+ + NADH => 5-methyl-hexanoyl-ACP + NAD+  (cytosol)
   Genes: SA12_RS11185

7. 5-methyl-hexanoyl-ACPmalonyl-[acyl-carrier-protein] C-acyltransferase (decarboxylating), EC 2.3.1.41
   5-methyl-hexanoyl-ACP + H+ + Malonyl-[acyl-carrier protein] => 7-methyl-3-oxo-octanoyl-ACP + acyl carrier protein + CO2  (cytosol)
   Genes: SA12_RS16850 and SA12_RS16830

8. 7-methyl-3-oxo-octanoyl-ACPNADP+ oxidoreductase, EC 1.1.1.100
   7-methyl-3-oxo-octanoyl-ACP + H+ + NADPH <=> 7-methyl-3-hydroxy-octanoyl-ACP + NADP+  (cytosol)
   Genes: SA12_RS16840

9. 7-methyl-3-hydroxy-octanoyl-ACP hydro-lyase, EC 4.2.1.59
   7-methyl-3-hydroxy-octanoyl-ACP => 7-methyl-trans-oct-2-enoyl-ACP + H2O  (cytosol)

10. 7-methyl-trans-oct-2-enoyl-ACPNAD+ oxidoreductase (A-specific), EC 1.3.1.9
   7-methyl-trans-oct-2-enoyl-ACP + H+ + NADH => 7-methyl-octanoyl-ACP + NAD+  (cytosol)
   Genes: SA12_RS11185

11. 7-methyl-octanoyl-ACPmalonyl-[acyl-carrier-protein] C-acyltransferase (decarboxylating), EC 2.3.1.41
   7-methyl-octanoyl-ACP + H+ + Malonyl-[acyl-carrier protein] => 9-methyl-3-oxo-decanoyl-ACP + acyl carrier protein + CO2  (cytosol)
   Genes: SA12_RS16830 and SA12_RS16850

12. 9-methyl-3-oxo-decanoyl-ACPNADP+ oxidoreductase, EC 1.1.1.100
   9-methyl-3-oxo-decanoyl-ACP + H+ + NADPH <=> 9-methyl-3-hydroxy-decanoyl-ACP + NADP+  (cytosol)
   Genes: SA12_RS16840

13. 9-methyl-3-hydroxy-decanoyl-ACP hydro-lyase, EC 4.2.1.59
   9-methyl-3-hydroxy-decanoyl-ACP => 9-methyl-trans-dec-2-enoyl-ACP + H2O  (cytosol)

14. 9-methyl-trans-dec-2-enoyl-ACPNAD+ oxidoreductase (A-specific), EC 1.3.1.9
   9-methyl-trans-dec-2-enoyl-ACP + H+ + NADH => 9-methyl-decanoyl-ACP + NAD+  (cytosol)
   Genes: SA12_RS11185

15. 9-methyl-decanoyl-ACPmalonyl-[acyl-carrier-protein] C-acyltransferase (decarboxylating), EC 2.3.1.41
   9-methyl-decanoyl-ACP + H+ + Malonyl-[acyl-carrier protein] => 11-methyl-3-oxo-dodecanoyl-ACP + acyl carrier protein + CO2  (cytosol)
   Genes: SA12_RS16830 and SA12_RS16850

16. 11-methyl-3-oxo-dodecanoyl-ACPNADP+ oxidoreductase, EC 1.1.1.100
   11-methyl-3-oxo-dodecanoyl-ACP + H+ + NADPH <=> 11-methyl-3-hydroxy-dodecanoyl-ACP + NADP+  (cytosol)
   Genes: SA12_RS16840

17. 11-methyl-3-hydroxy-dodecanoyl-ACP hydro-lyase, EC 4.2.1.59
   11-methyl-3-hydroxy-dodecanoyl-ACP => 11-methyl-trans-dodec-2-enoyl-ACP + H2O  (cytosol)

18. 11-methyl-trans-dodec-2-enoyl-ACPNAD+ oxidoreductase (A-specific), EC 1.3.1.9
   11-methyl-trans-dodec-2-enoyl-ACP + H+ + NADH => 11-methyl-dodecanoyl-ACP + NAD+  (cytosol)
   Genes: SA12_RS11185

19. 11-methyl-dodecanoyl-ACPmalonyl-[acyl-carrier-protein] C-acyltransferase (decarboxylating), EC 2.3.1.41
   11-methyl-dodecanoyl-ACP + H+ + Malonyl-[acyl-carrier protein] => 13-methyl-3-oxo-tetra-decanoyl-ACP + acyl carrier protein + CO2  (cytosol)
   Genes: SA12_RS16830 and SA12_RS16850

20. 13-methyl-3-oxo-tetra-decanoyl-ACPNADP+ oxidoreductase, EC 1.1.1.100
   13-methyl-3-oxo-tetra-decanoyl-ACP + H+ + NADPH <=> 13-methyl-3-hydroxy-tetra-decanoyl-ACP + NADP+  (cytosol)
   Genes: SA12_RS16840

21. 13-methyl-3-hydroxy-tetra-decanoyl-ACP hydro-lyase, EC 4.2.1.59
   13-methyl-3-hydroxy-tetra-decanoyl-ACP => 13-methyl-trans-tetra-dec-2-enoyl-ACP + H2O  (cytosol)

22. 13-methyl-trans-tetra-dec-2-enoyl-ACPNAD+ oxidoreductase (A-specific), EC 1.3.1.9
   13-methyl-trans-tetra-dec-2-enoyl-ACP + H+ + NADH => 13-methyl-tetra-decanoyl-ACP + NAD+  (cytosol)
   Genes: SA12_RS11185

23. 13-methyl-tetra-decanoyl-ACPmalonyl-[acyl-carrier-protein] C-acyltransferase (decarboxylating), EC 2.3.1.41
   13-methyl-tetra-decanoyl-ACP + H+ + Malonyl-[acyl-carrier protein] => 15-methyl-3-oxo-hexa-decanoyl-ACP + acyl carrier protein + CO2  (cytosol)
   Genes: SA12_RS16830 and SA12_RS16850

24. 15-methyl-3-oxo-hexa-decanoyl-ACPNADP+ oxidoreductase, EC 1.1.1.100
   15-methyl-3-oxo-hexa-decanoyl-ACP + H+ + NADPH <=> 15-methyl-3-hydroxy-hexa-decanoyl-ACP + NADP+  (cytosol)
   Genes: SA12_RS16840

25. 15-methyl-3-hydroxy-hexa-decanoyl-ACP hydro-lyase, EC 4.2.1.59
   15-methyl-3-hydroxy-hexa-decanoyl-ACP => 15-methyl-trans-hexa-dec-2-enoyl-ACP + H2O  (cytosol)

26. 15-methyl-trans-hexa-dec-2-enoyl-ACPNAD+ oxidoreductase (A-specific), EC 1.3.1.9
   15-methyl-trans-hexa-dec-2-enoyl-ACP + H+ + NADH => 15-methyl-hexa-decanoyl-ACP + NAD+  (cytosol)
   Genes: SA12_RS11185

27. 4-methyl-3-oxo-hexanoyl-ACPmalonyl-[acyl-carrier-protein] C-acyltransferase (decarboxylating), EC 2.3.1.41
   2-methylbutanoyl-ACP,2-methylbutyryl-ACP + H+ + Malonyl-[acyl-carrier protein] => 4-methyl-3-oxo-hexanoyl-ACP + acyl carrier protein + CO2  (cytosol)
   Genes: SA12_RS16850 and SA12_RS16830

28. 4-methyl-3-oxo-hexanoyl-ACPNADP+ oxidoreductase, EC 1.1.1.100
   4-methyl-3-oxo-hexanoyl-ACP + H+ + NADPH <=> 4-methyl-3-hydroxy-hexanoyl-ACP + NADP+  (cytosol)
   Genes: SA12_RS16840

29. 4-methyl-3-hydroxy-hexanoyl-ACP hydro-lyase, EC 4.2.1.59
   4-methyl-3-hydroxy-hexanoyl-ACP => 4-methyl-trans-hex-2-enoyl-ACP + H2O  (cytosol)

30. 4-methyl-trans-hex-2-enoyl-ACPNAD+ oxidoreductase (A-specific), EC 1.3.1.9
   4-methyl-trans-hex-2-enoyl-ACP + H+ + NADH => 4-methyl-hexanoyl-ACP + NAD+  (cytosol)
   Genes: SA12_RS11185

31. 4-methyl-hexanoyl-ACPmalonyl-[acyl-carrier-protein] C-acyltransferase (decarboxylating), EC 2.3.1.41
   4-methyl-hexanoyl-ACP + H+ + Malonyl-[acyl-carrier protein] => 6-methyl-3-oxo-octanoyl-ACP + acyl carrier protein + CO2  (cytosol)
   Genes: SA12_RS16830 and SA12_RS16850

32. 6-methyl-3-oxo-octanoyl-ACPNADP+ oxidoreductase, EC 1.1.1.100
   6-methyl-3-oxo-octanoyl-ACP + H+ + NADPH <=> 6-methyl-3-hydroxy-octanoyl-ACP + NADP+  (cytosol)
   Genes: SA12_RS16840

33. 6-methyl-3-hydroxy-octanoyl-ACP hydro-lyase, EC 4.2.1.59
   6-methyl-3-hydroxy-octanoyl-ACP => 6-methyl-trans-oct-2-enoyl-ACP + H2O  (cytosol)

34. 6-methyl-trans-oct-2-enoyl-ACPNAD+ oxidoreductase (A-specific), EC 1.3.1.9
   6-methyl-trans-oct-2-enoyl-ACP + H+ + NADH => 6-methyl-octanoyl-ACP + NAD+  (cytosol)
   Genes: SA12_RS11185

35. 6-methyl-octanoyl-ACPmalonyl-[acyl-carrier-protein] C-acyltransferase (decarboxylating), EC 2.3.1.41
   6-methyl-octanoyl-ACP + H+ + Malonyl-[acyl-carrier protein] => 8-methyl-3-oxo-decanoyl-ACP + acyl carrier protein + CO2  (cytosol)
   Genes: SA12_RS16830 and SA12_RS16850

36. 8-methyl-3-oxo-decanoyl-ACPNADP+ oxidoreductase, EC 1.1.1.100
   8-methyl-3-oxo-decanoyl-ACP + H+ + NADPH <=> 8-methyl-3-hydroxy-decanoyl-ACP + NADP+  (cytosol)
   Genes: SA12_RS16840

37. 8-methyl-3-hydroxy-decanoyl-ACP hydro-lyase, EC 4.2.1.59
   8-methyl-3-hydroxy-decanoyl-ACP => 8-methyl-trans-dec-2-enoyl-ACP + H2O  (cytosol)

38. 8-methyl-trans-dec-2-enoyl-ACPNAD+ oxidoreductase (A-specific), EC 1.3.1.9
   8-methyl-trans-dec-2-enoyl-ACP + H+ + NADH => 8-methyl-decanoyl-ACP + NAD+  (cytosol)
   Genes: SA12_RS11185

39. 8-methyl-decanoyl-ACPmalonyl-[acyl-carrier-protein] C-acyltransferase (decarboxylating), EC 2.3.1.41
   8-methyl-decanoyl-ACP + H+ + Malonyl-[acyl-carrier protein] => 10-methyl-3-oxo-dodecanoyl-ACP + acyl carrier protein + CO2  (cytosol)
   Genes: SA12_RS16850 and SA12_RS16830

40. 10-methyl-3-oxo-dodecanoyl-ACPNADP+ oxidoreductase, EC 1.1.1.100
   10-methyl-3-oxo-dodecanoyl-ACP + H+ + NADPH <=> 10-methyl-3-hydroxy-dodecanoyl-ACP + NADP+  (cytosol)
   Genes: SA12_RS16840

41. 10-methyl-3-hydroxy-dodecanoyl-ACP hydro-lyase, EC 4.2.1.59
   10-methyl-3-hydroxy-dodecanoyl-ACP => 10-methyl-trans-dodec-2-enoyl-ACP + H2O  (cytosol)

42. 10-methyl-trans-dodec-2-enoyl-ACPNAD+ oxidoreductase (A-specific), EC 1.3.1.9
   10-methyl-trans-dodec-2-enoyl-ACP + H+ + NADH => 10-methyl-dodecanoyl-ACP + NAD+  (cytosol)
   Genes: SA12_RS11185

43. 10-methyl-dodecanoyl-ACPmalonyl-[acyl-carrier-protein] C-acyltransferase (decarboxylating), EC 2.3.1.41
   10-methyl-dodecanoyl-ACP + H+ + Malonyl-[acyl-carrier protein] => 12-methyl-3-oxo-tetra-decanoyl-ACP + acyl carrier protein + CO2  (cytosol)
   Genes: SA12_RS16850 and SA12_RS16830

44. 12-methyl-3-oxo-tetra-decanoyl-ACPNADP+ oxidoreductase, EC 1.1.1.100
   12-methyl-3-oxo-tetra-decanoyl-ACP + H+ + NADPH <=> 12-methyl-3-hydroxy-tetra-decanoyl-ACP + NADP+  (cytosol)
   Genes: SA12_RS16840

45. 12-methyl-3-hydroxy-tetra-decanoyl-ACP hydro-lyase, EC 4.2.1.59
   12-methyl-3-hydroxy-tetra-decanoyl-ACP => 12-methyl-trans-tetra-dec-2-enoyl-ACP + H2O  (cytosol)

46. 12-methyl-trans-tetra-dec-2-enoyl-ACPNAD+ oxidoreductase (A-specific), EC 1.3.1.9
   12-methyl-trans-tetra-dec-2-enoyl-ACP + H+ + NADH => 12-methyl-tetra-decanoyl-ACP + NAD+  (cytosol)
   Genes: SA12_RS11185

47. 12-methyl-tetra-decanoyl-ACPmalonyl-[acyl-carrier-protein] C-acyltransferase (decarboxylating), EC 2.3.1.41
   12-methyl-tetra-decanoyl-ACP + H+ + Malonyl-[acyl-carrier protein] => 14-methyl-3-oxo-hexa-decanoyl-ACP + acyl carrier protein + CO2  (cytosol)
   Genes: SA12_RS16850 and SA12_RS16830

48. 14-methyl-3-oxo-hexa-decanoyl-ACPNADP+ oxidoreductase, EC 1.1.1.100
   14-methyl-3-oxo-hexa-decanoyl-ACP + H+ + NADPH <=> 14-methyl-3-hydroxy-hexa-decanoyl-ACP + NADP+  (cytosol)
   Genes: SA12_RS16840

49. 14-methyl-3-hydroxy-hexa-decanoyl-ACP hydro-lyase, EC 4.2.1.59
   14-methyl-3-hydroxy-hexa-decanoyl-ACP => 14-methyl-trans-hexa-dec-2-enoyl-ACP + H2O  (cytosol)

50. 14-methyl-trans-hexa-dec-2-enoyl-ACPNAD+ oxidoreductase (A-specific), EC 1.3.1.9
   14-methyl-trans-hexa-dec-2-enoyl-ACP + H+ + NADH => 14-methyl-hexa-decanoyl-ACP + NAD+  (cytosol)
   Genes: SA12_RS11185

51. 10-methyl-trans-undec-2-enoyl-ACPNAD+ oxidoreductase (A-specific), EC 1.3.1.9
   10-methyl-trans-undec-2-enoyl-ACP + H+ + NADH => 10-methyl-undecanoyl-ACP + NAD+  (cytosol)
   Genes: SA12_RS11185

52. 10-methyl-undecanoyl-ACPmalonyl-[acyl-carrier-protein] C-acyltransferase (decarboxylating), EC 2.3.1.41
   10-methyl-undecanoyl-ACP + H+ + Malonyl-[acyl-carrier protein] => 12-methyl-3-oxo-tridecanoyl-ACP + acyl carrier protein + CO2  (cytosol)
   Genes: SA12_RS16850 and SA12_RS16830

53. 12-methyl-3-oxo-tridecanoyl-ACPNADP+ oxidoreductase, EC 1.1.1.100
   12-methyl-3-oxo-tridecanoyl-ACP + H+ + NADPH <=> 12-methyl-3-hydroxy-tridecanoyl-ACP + NADP+  (cytosol)
   Genes: SA12_RS16840

54. 12-methyl-trans-tridec-2-enoyl-ACPNAD+ oxidoreductase (A-specific), EC 1.3.1.9
   12-methyl-trans-tridec-2-enoyl-ACP + H+ + NADH => 12-methyl-tridecanoyl-ACP + NAD+  (cytosol)
   Genes: SA12_RS11185

55. 12-methyl-tridecanoyl-ACPmalonyl-[acyl-carrier-protein] C-acyltransferase (decarboxylating), EC 2.3.1.41
   12-methyl-tridecanoyl-ACP + H+ + Malonyl-[acyl-carrier protein] => 14-methyl-3-oxo-pentadecanoyl-ACP + acyl carrier protein + CO2  (cytosol)
   Genes: SA12_RS16830 and SA12_RS16850

56. 14-methyl-3-oxo-pentadecanoyl-ACPNADP+ oxidoreductase, EC 1.1.1.100
   14-methyl-3-oxo-pentadecanoyl-ACP + H+ + NADPH <=> 14-methyl-3-hydroxy-pentadecanoyl-ACP + NADP+  (cytosol)
   Genes: SA12_RS16840

57. 14-methyl-trans-pentadec-2-enoyl-ACPNAD+ oxidoreductase (A-specific), EC 1.3.1.9
   14-methyl-trans-pentadec-2-enoyl-ACP + H+ + NADH => 14-methyl-pentadecanoyl-ACP + NAD+  (cytosol)
   Genes: SA12_RS11185

58. 4-methyl-trans-pent-2-enoyl-ACPNAD+ oxidoreductase (A-specific), EC 1.3.1.9
   4-methyl-trans-pent-2-enoyl-ACP + H+ + NADH => 4-methyl-pentanoyl-ACP + NAD+  (cytosol)
   Genes: SA12_RS11185

59. 4-methyl-pentanoyl-ACPmalonyl-[acyl-carrier-protein] C-acyltransferase (decarboxylating), EC 2.3.1.41
   4-methyl-pentanoyl-ACP + H+ + Malonyl-[acyl-carrier protein] => 6-methyl-3-oxo-heptanoyl-ACP + acyl carrier protein + CO2  (cytosol)
   Genes: SA12_RS16830 and SA12_RS16850

60. 6-methyl-3-oxo-heptanoyl-ACPNADP+ oxidoreductase, EC 1.1.1.100
   6-methyl-3-oxo-heptanoyl-ACP + H+ + NADPH <=> 6-methyl-3-hydroxy-heptanoyl-ACP + NADP+  (cytosol)
   Genes: SA12_RS16840

61. 6-methyl-trans-hept-2-enoyl-ACPNAD+ oxidoreductase (A-specific), EC 1.3.1.9
   6-methyl-trans-hept-2-enoyl-ACP + H+ + NADH => 6-methyl-heptanoyl-ACP + NAD+  (cytosol)
   Genes: SA12_RS11185

62. 6-methyl-heptanoyl-ACPmalonyl-[acyl-carrier-protein] C-acyltransferase (decarboxylating), EC 2.3.1.41
   6-methyl-heptanoyl-ACP + H+ + Malonyl-[acyl-carrier protein] => 8-methyl-3-oxo-nonanoyl-ACP + acyl carrier protein + CO2  (cytosol)
   Genes: SA12_RS16830 and SA12_RS16850

63. 8-methyl-3-oxo-nonanoyl-ACPNADP+ oxidoreductase, EC 1.1.1.100
   8-methyl-3-oxo-nonanoyl-ACP + H+ + NADPH <=> 8-methyl-3-hydroxy-nonanoyl-ACP + NADP+  (cytosol)
   Genes: SA12_RS16840

64. 8-methyl-trans-non-2-enoyl-ACPNAD+ oxidoreductase (A-specific), EC 1.3.1.9
   8-methyl-trans-non-2-enoyl-ACP + H+ + NADH => 8-methyl-nonanoyl-ACP + NAD+  (cytosol)
   Genes: SA12_RS11185

65. 8-methyl-nonanoyl-ACPmalonyl-[acyl-carrier-protein] C-acyltransferase (decarboxylating), EC 2.3.1.41
   8-methyl-nonanoyl-ACP + H+ + Malonyl-[acyl-carrier protein] => 10-methyl-3-oxo-undecanoyl-ACP + acyl carrier protein + CO2  (cytosol)
   Genes: SA12_RS16850 and SA12_RS16830

66. 10-methyl-3-oxo-undecanoyl-ACPNADP+ oxidoreductase, EC 1.1.1.100
   10-methyl-3-oxo-undecanoyl-ACP + H+ + NADPH <=> 10-methyl-3-hydroxy-undecanoyl-ACP + NADP+  (cytosol)
   Genes: SA12_RS16840

67. 3-hydroxyacyl-CoA dehydratase (3-hydroxyisobutyryl-CoA), EC 4.2.1.17
   2-Methylprop-2-enoyl-CoA + H2O => (S)-3-Hydroxyisobutyryl-CoA  (cytosol)
   Genes: SA12_RS19735 or SA12_RS00600

68. 2-Methylprop-2-enoyl-CoA (2-Methylbut-2-enoyl-CoA), EC 4.2.1.17
   2-methylcrotonoyl-CoA(4-) + H2O <=> (2S,3S)-3-hydroxy-2-methylbutanoyl-CoA(4-)  (cytosol)
   Genes: SA12_RS00600 or SA12_RS19735

69. 3-hydroxyacyl-CoA dehydrogenase (2-Methylacetoacetyl-CoA), EC 1.1.1.35
   (2S,3S)-3-hydroxy-2-methylbutanoyl-CoA(4-) + NAD+ <=> 2-methylacetoacetyl-CoA(4-) + H+ + NADH  (cytosol)
   Genes: (unknown gene and (SA12_RS19735 or SA12_RS00600)) or (SA12_RS00600 or SA12_RS19735)

70. Fatty-Acid- Coenzyme A Ligase (Tetradecanoate), EC 6.2.1.3
   ATP + CoA + tetradecanoate (n-C14:0) => AMP + Diphosphate + Tetradecanoyl-CoA (n-C14:0CoA)  (cytosol)
   Genes: WP_001532413.1 or SA12_RS11785

71. C160 Fatty Acid Activation, EC 6.2.1.3
   ATP + CoA + Hexadecanoate (n-C16:0) => AMP + Palmitoyl-CoA (n-C16:0CoA) + Diphosphate  (cytosol)
   Genes: WP_001532413.1 or SA12_RS11785

72. Fatty-Acid- Coenzyme A Ligase (Hexadecenoate)
   ATP + CoA + Hexadecenoate (n-C16:1) <=> AMP + Hexadecenoyl-CoA (n-C16:1CoA) + Diphosphate  (cytosol)
   Genes: WP_001532413.1 or SA12_RS11785

73. C180 Fatty Acid Activation, EC 6.2.1.3
   ATP + CoA + octadecanoate (n-C18:0) => AMP + Diphosphate + Stearoyl-CoA (n-C18:0CoA)  (cytosol)
   Genes: SA12_RS11785 or WP_001532413.1

74. C181 Fatty Acid Activation, EC 6.2.1.3
   ATP + CoA + octadecenoate (n-C18:1) => AMP + Octadecenoyl-CoA (n-C18:1CoA) + Diphosphate  (cytosol)
   Genes: SA12_RS11785 or WP_001532413.1

75. fatty-acid--CoA ligase (ANTEISO15), EC 6.2.1.3
   ATP + CoA + Fatty acid (Anteiso-C15:0) <=> fa4coa,Anteiso-C15:0 CoA Anteisopentadecanoyl-CoA + AMP + Diphosphate  (cytosol)
   Genes: SA12_RS11785 or WP_001532413.1

76. fatty-acid--CoA ligase (ANTEISO17), EC 6.2.1.3
   ATP + CoA + Fatty acid (Anteiso-C17:0) <=> fa12coa,Anteiso-C17:0 CoA Anteisoheptadecanoyl-CoA + AMP + Diphosphate  (cytosol)
   Genes: WP_001532413.1 or SA12_RS11785

77. fatty-acid--CoA ligase (ISO14), EC 6.2.1.3
   ATP + CoA + Fatty acid (Iso-C14:0) <=> AMP + fa1coa,Iso-C14:0 CoA Isotetradecanoyl-CoA + Diphosphate  (cytosol)
   Genes: WP_001532413.1 or SA12_RS11785

78. fatty-acid--CoA ligase (ISO15), EC 6.2.1.3
   ATP + CoA + Fatty acid (Iso-C15:0) <=> AMP + fa3coa,Iso-C15:0 CoA Isopentadecanoyl-CoA + Diphosphate  (cytosol)
   Genes: WP_001532413.1 or SA12_RS11785

79. fatty-acid--CoA ligase (ISO16), EC 6.2.1.3
   ATP + CoA + Fatty acid (iso-C16:0) <=> AMP + fa6coa,Iso-C16:0 CoA Isohexadecanoyl-CoA + Diphosphate  (cytosol)
   Genes: SA12_RS11785 or WP_001532413.1

80. fatty-acid--CoA ligase (ISO17), EC 6.2.1.3
   ATP + CoA + Fatty acid (Iso-C17:0) <=> AMP + fa11coa, Iso-C17:0 CoA Isoheptadecanoyl-CoA + Diphosphate  (cytosol)
   Genes: SA12_RS11785 or WP_001532413.1

81. 3-hydroxyacyl-CoA dehydrogenase (acetoacetyl-CoA), EC 1.1.1.35
   Acetoacetyl-CoA + H+ + NADH <=> (S)-3-hydroxybutanoyl-CoA(4-) + NAD+  (cytosol)
   Genes: (unknown gene and (SA12_RS00600 or SA12_RS19735)) or (SA12_RS00600 or SA12_RS19735)

82. 3-hydroxyacyl-CoA dehydratase (3-hydroxybutanoyl-CoA), EC 4.2.1.17
   (S)-3-hydroxybutanoyl-CoA(4-) <=> crotonoyl-CoA(4-) + H2O  (cytosol)
   Genes: SA12_RS19735 or SA12_RS00600

83. 3-hydroxyacyl-CoA dehydrogenase (3-oxohexanoyl-CoA), EC 1.1.1.35
   3-Oxohexanoyl-CoA + H+ + NADH <=> (S)-3-Hydroxyhexanoyl-CoA + NAD+  (cytosol)
   Genes: ((SA12_RS00600 or SA12_RS19735) and unknown gene) or (SA12_RS19735 or SA12_RS00600)

84. 3-hydroxyacyl-CoA dehydrogenase (3-oxooctanoyl-CoA), EC 1.1.1.35
   3-Oxooctanoyl-CoA + H+ + NADH <=> (S)-3-Hydroxyoctanoyl-CoA + NAD+  (cytosol)
   Genes: ((SA12_RS00600 or SA12_RS19735) and unknown gene) or (SA12_RS00600 or SA12_RS19735)

85. 3-hydroxyacyl-CoA dehydratase (3-hydroxyoctanoyl-CoA), EC 4.2.1.17
   (S)-3-Hydroxyoctanoyl-CoA <=> H2O + trans-Oct-2-enoyl-CoA  (cytosol)
   Genes: SA12_RS19735 or SA12_RS00600

86. 3-hydroxyacyl-CoA dehydrogenase (3-oxodecanoyl-CoA), EC 1.1.1.35
   3-Oxodecanoyl-CoA + H+ + NADH <=> (S)-3-Hydroxydecanoyl-CoA + NAD+  (cytosol)
   Genes: ((SA12_RS19735 or SA12_RS00600) and unknown gene) or (SA12_RS00600 or SA12_RS19735)

87. 3-hydroxyacyl-CoA dehydratase (3-hydroxydecanoyl-CoA), EC 4.2.1.17
   (S)-3-Hydroxydecanoyl-CoA <=> trans-Dec-2-enoyl-CoA + H2O  (cytosol)
   Genes: SA12_RS19735 or SA12_RS00600

88. 3-hydroxyacyl-CoA dehydrogenase (3-oxododecanoyl-CoA), EC 1.1.1.35
   3-Oxododecanoyl-CoA + H+ + NADH <=> (S)-3-Hydroxydodecanoyl-CoA + NAD+  (cytosol)
   Genes: ((SA12_RS00600 or SA12_RS19735) and unknown gene) or (SA12_RS00600 or SA12_RS19735)

89. 3-hydroxyacyl-CoA dehydratase (3-hydroxydodecanoyl-CoA), EC 4.2.1.17
   (S)-3-Hydroxydodecanoyl-CoA <=> trans-Dodec-2-enoyl-CoA + H2O  (cytosol)
   Genes: SA12_RS19735 or SA12_RS00600

90. 3-hydroxyacyl-CoA dehydrogenase (3-oxotetradecanoyl-CoA), EC 1.1.1.35
   3-Oxotetradecanoyl-CoA + H+ + NADH <=> (S)-3-Hydroxytetradecanoyl-CoA + NAD+  (cytosol)
   Genes: ((SA12_RS00600 or SA12_RS19735) and unknown gene) or (SA12_RS19735 or SA12_RS00600)

91. 3-hydroxyacyl-CoA dehydratase (3-hydroxytetradecanoyl-CoA), EC 4.2.1.17
   (S)-3-Hydroxytetradecanoyl-CoA <=> H2O + trans-Tetradec-2-enoyl-CoA  (cytosol)
   Genes: SA12_RS00600 or SA12_RS19735

92. 3-hydroxyacyl-CoA dehydrogenase (3-oxohexadecanoyl-CoA), EC 1.1.1.35
   3-oxopalmitoyl-CoA(4-) + H+ + NADH <=> (S)-3-Hydroxyhexadecanoyl-CoA + NAD+  (cytosol)
   Genes: (unknown gene and (SA12_RS19735 or SA12_RS00600)) or (SA12_RS19735 or SA12_RS00600)

93. 3-hydroxyacyl-CoA dehydratase (3-hydroxyhexadecanoyl-CoA), EC 4.2.1.17
   (S)-3-Hydroxyhexadecanoyl-CoA <=> H2O + trans-Hexadec-2-enoyl-CoA  (cytosol)
   Genes: SA12_RS19735 or SA12_RS00600

94. 3-hydroxyadipyl-CoA dehydrogenase (NADH), EC 1.1.1.35
   (3S)-3-Hydroxyadipyl-CoA + NAD+ => H+ + NADH + 3-Oxoadipyl-CoA  (cytosol)
   Genes: (unknown gene and (SA12_RS00600 or SA12_RS19735)) or (SA12_RS19735 or SA12_RS00600)

95. beta-ketoacyl-ACP synthase, EC 2.3.1.41
   Acetyl-ACP + H+ + Malonyl-[acyl-carrier protein] => acyl carrier protein + Acetoacetyl-ACP + CO2  (cytosol)
   Genes: (SA12_RS16830 and SA12_RS16850) or SA12_RS00650

96. 3-oxoacyl-[acyl-carrier-protein] reductase (n-C4:0), EC 1.1.1.100
   Acetoacetyl-ACP + H+ + NADPH <=> (3R)-3-Hydroxyacyl-[acyl-carrier protein] + NADP+  (cytosol)
   Genes: SA12_RS16840

97. 3-hydroxyacyl-[acyl-carrier-protein] dehydratase (n-C4:0), EC 4.2.1.59
   (3R)-3-Hydroxyacyl-[acyl-carrier protein] => But-2-enoyl-[acyl-carrier protein] + H2O  (cytosol)

98. enoyl-[acyl-carrier-protein] reductase (NADH) (n-C4:0), EC 1.3.1.9
   But-2-enoyl-[acyl-carrier protein] + H+ + NADH => Butyryl-ACP (n-C4:0ACP) + NAD+  (cytosol)
   Genes: SA12_RS11185

99. 3-oxoacyl-[acyl-carrier-protein] synthase (n-C6:0), EC 2.3.1.41
   Butyryl-ACP (n-C4:0ACP) + H+ + Malonyl-[acyl-carrier protein] => 3-Oxohexanoyl-[acyl-carrier protein] + acyl carrier protein + CO2  (cytosol)
   Genes: (SA12_RS16850 and SA12_RS16830) or SA12_RS00650

100. 3-oxoacyl-[acyl-carrier-protein] reductase (n-C6:0), EC 1.1.1.100
   3-Oxohexanoyl-[acyl-carrier protein] + H+ + NADPH <=> (R)-3-Hydroxyhexanoyl-[acyl-carrier protein] + NADP+  (cytosol)
   Genes: SA12_RS16840

101. 3-hydroxyacyl-[acyl-carrier-protein] dehydratase (n-C6:0), EC 4.2.1.59
   (R)-3-Hydroxyhexanoyl-[acyl-carrier protein] => H2O + trans-Hex-2-enoyl-[acyl-carrier protein]  (cytosol)

102. enoyl-[acyl-carrier-protein] reductase (NADH) (n-C6:0), EC 1.3.1.9
   H+ + NADH + trans-Hex-2-enoyl-[acyl-carrier protein] => Hexanoyl-ACP (n-C6:0ACP) + NAD+  (cytosol)
   Genes: SA12_RS11185

103. 3-oxoacyl-[acyl-carrier-protein] synthase (n-C8:0), EC 2.3.1.41
   H+ + Hexanoyl-ACP (n-C6:0ACP) + Malonyl-[acyl-carrier protein] => 3-Oxooctanoyl-[acyl-carrier protein] + acyl carrier protein + CO2  (cytosol)
   Genes: (SA12_RS16830 and SA12_RS16850) or SA12_RS00650

104. 3-oxoacyl-[acyl-carrier-protein] reductase (n-C8:0), EC 1.1.1.100
   3-Oxooctanoyl-[acyl-carrier protein] + H+ + NADPH <=> (R)-3-Hydroxyoctanoyl-[acyl-carrier protein] + NADP+  (cytosol)
   Genes: SA12_RS16840

105. 3-hydroxyacyl-[acyl-carrier-protein] dehydratase (n-C8:0), EC 4.2.1.59
   (R)-3-Hydroxyoctanoyl-[acyl-carrier protein] => H2O + trans-Oct-2-enoyl-[acyl-carrier protein]  (cytosol)

106. enoyl-[acyl-carrier-protein] reductase (NADH) (n-C8:0), EC 1.3.1.9
   H+ + NADH + trans-Oct-2-enoyl-[acyl-carrier protein] => NAD+ + Octanoyl-ACP (n-C8:0ACP)  (cytosol)
   Genes: SA12_RS11185

107. 3-oxoacyl-[acyl-carrier-protein] synthase (n-C10:0), EC 2.3.1.41
   H+ + Malonyl-[acyl-carrier protein] + Octanoyl-ACP (n-C8:0ACP) => 3-Oxodecanoyl-[acyl-carrier protein] + acyl carrier protein + CO2  (cytosol)
   Genes: (SA12_RS16850 and SA12_RS16830) or SA12_RS00650

108. 3-oxoacyl-[acyl-carrier-protein] reductase (n-C10:0), EC 1.1.1.100
   3-Oxodecanoyl-[acyl-carrier protein] + H+ + NADPH <=> (R)-3-Hydroxydecanoyl-[acyl-carrier protein] + NADP+  (cytosol)
   Genes: SA12_RS16840

109. 3-hydroxyacyl-[acyl-carrier-protein] dehydratase (n-C10:0), EC 4.2.1.59
   (R)-3-Hydroxydecanoyl-[acyl-carrier protein] => H2O + trans-Dec-2-enoyl-[acyl-carrier protein]  (cytosol)

110. enoyl-[acyl-carrier-protein] reductase (NADH) (n-C10:0), EC 1.3.1.9
   H+ + NADH + trans-Dec-2-enoyl-[acyl-carrier protein] => Decanoyl-ACP (n-C10:0ACP) + NAD+  (cytosol)
   Genes: SA12_RS11185

111. 3-oxoacyl-[acyl-carrier-protein] synthase (n-C12:0), EC 2.3.1.41
   Decanoyl-ACP (n-C10:0ACP) + H+ + Malonyl-[acyl-carrier protein] => 3-Oxododecanoyl-[acyl-carrier protein] + acyl carrier protein + CO2  (cytosol)
   Genes: (SA12_RS16830 and SA12_RS16850) or SA12_RS00650

112. 3-oxoacyl-[acyl-carrier-protein] reductase (n-C12:0), EC 1.1.1.100
   3-Oxododecanoyl-[acyl-carrier protein] + H+ + NADPH <=> (R)-3-Hydroxydodecanoyl-[acyl-carrier protein] + NADP+  (cytosol)
   Genes: SA12_RS16840

113. 3-hydroxyacyl-[acyl-carrier-protein] dehydratase (n-C12:0), EC 4.2.1.59
   (R)-3-Hydroxydodecanoyl-[acyl-carrier protein] => H2O + trans-Dodec-2-enoyl-[acyl-carrier protein]  (cytosol)

114. enoyl-[acyl-carrier-protein] reductase (NADH) (n-C12:0), EC 1.3.1.9
   H+ + NADH + trans-Dodec-2-enoyl-[acyl-carrier protein] => Dodecanoyl-ACP (n-C12:0ACP) + NAD+  (cytosol)
   Genes: SA12_RS11185

115. 3-oxoacyl-[acyl-carrier-protein] synthase (n-C14:0), EC 2.3.1.41
   Dodecanoyl-ACP (n-C12:0ACP) + H+ + Malonyl-[acyl-carrier protein] => 3-Oxotetradecanoyl-[acyl-carrier protein] + acyl carrier protein + CO2  (cytosol)
   Genes: (SA12_RS16850 and SA12_RS16830) or SA12_RS00650

116. 3-oxoacyl-[acyl-carrier-protein] reductase (n-C14:0), EC 1.1.1.100
   3-Oxotetradecanoyl-[acyl-carrier protein] + H+ + NADPH <=> (R)-3-Hydroxytetradecanoyl-[acyl-carrier protein] + NADP+  (cytosol)
   Genes: SA12_RS16840

117. 3-hydroxyacyl-[acyl-carrier-protein] dehydratase (n-C14:0), EC 4.2.1.59
   (R)-3-Hydroxytetradecanoyl-[acyl-carrier protein] => H2O + trans-Tetradec-2-enoyl-[acyl-carrier protein]  (cytosol)

118. enoyl-[acyl-carrier-protein] reductase (NADH) (n-C14:0), EC 1.3.1.9
   H+ + NADH + trans-Tetradec-2-enoyl-[acyl-carrier protein] => Myristoyl-ACP (n-C14:0ACP) + NAD+  (cytosol)
   Genes: SA12_RS11185

119. 3-oxoacyl-[acyl-carrier-protein] synthase (n-C16:0), EC 2.3.1.41
   H+ + Malonyl-[acyl-carrier protein] + Myristoyl-ACP (n-C14:0ACP) => 3-Oxohexadecanoyl-[acyl-carrier protein] + acyl carrier protein + CO2  (cytosol)
   Genes: (SA12_RS16850 and SA12_RS16830) or SA12_RS00650

120. 3-oxoacyl-[acyl-carrier-protein] reductase (n-C16:0), EC 1.1.1.100
   3-Oxohexadecanoyl-[acyl-carrier protein] + H+ + NADPH <=> R-3-hydroxypalmitoyl-[acyl-carrier protein] + NADP+  (cytosol)
   Genes: SA12_RS16840

121. 3-hydroxyacyl-[acyl-carrier-protein] dehydratase (n-C16:0), EC 4.2.1.59
   R-3-hydroxypalmitoyl-[acyl-carrier protein] => H2O + trans-Hexadec-2-enoyl-[acyl-carrier protein]  (cytosol)

122. enoyl-[acyl-carrier-protein] reductase (NADH) (n-C16:0), EC 1.3.1.9
   H+ + NADH + trans-Hexadec-2-enoyl-[acyl-carrier protein] => NAD+ + Palmitoyl-ACP (n-C16:0ACP)  (cytosol)
   Genes: SA12_RS11185

123. 3-oxoacyl-[acyl-carrier-protein] synthase (n-C18:0), EC 2.3.1.41
   H+ + Malonyl-[acyl-carrier protein] + Palmitoyl-ACP (n-C16:0ACP) => 3-Oxooctadecanoyl-[acyl-carrier protein] + acyl carrier protein + CO2  (cytosol)
   Genes: SA12_RS16830 and SA12_RS16850

124. 3-oxoacyl-[acyl-carrier-protein] reductase (n-C18:0), EC 1.1.1.100
   3-Oxooctadecanoyl-[acyl-carrier protein] + H+ + NADPH <=> (R)-3-Hydroxyoctadecanoyl-[acyl-carrier protein] + NADP+  (cytosol)
   Genes: SA12_RS16840

125. 3-hydroxyacyl-[acyl-carrier-protein] dehydratase (n-C18:0), EC 4.2.1.59
   (R)-3-Hydroxyoctadecanoyl-[acyl-carrier protein] => H2O + trans-octadec-2-enoyl-[acyl-carrier protein]  (cytosol)

126. enoyl-[acyl-carrier-protein] reductase (NADH) (n-C18:0), EC 1.3.1.9
   H+ + NADH + trans-octadec-2-enoyl-[acyl-carrier protein] => NAD+ + Octadecanoyl-ACP (n-C18:0ACP)  (cytosol)
   Genes: SA12_RS11185

127. Palmitoyl Coenzyme A Hydrolase
   docosanoylcoa + H2O <=> CoA + Behenic acid + H+  (cytosol)
   Genes: SA12_RS18440 or WP_000425488.1

128. Palmitoyl Coenzyme A Hydrolase, EC 3.1.2.2
   H2O + tetracosanoyl-CoA (n-C24:0CoA) <=> CoA + H+ + lignocerate  (cytosol)
   Genes: SA12_RS18440 or WP_000425488.1

129. RE3237
   H2O + nervonyl coenzyme A <=> CoA + H+ + nervonate  (cytosol)
   Genes: SA12_RS18440 or WP_000425488.1

130. RE3238
   11-cis-eicosenoyl-CoA + H2O <=> Eicosenoic acid + CoA + H+  (cytosol)
   Genes: WP_000425488.1 or SA12_RS18440

131. RE3239
   cis-13-docosenoyl-CoA + H2O <=> CoA + docosenoic acid (C22:1) + H+  (cytosol)
   Genes: SA12_RS18440 or WP_000425488.1

Subsystem: Fatty acid synthesis